One subsystem of Gut microbiome atlas model msp_1475, a genome-scale metabolic model of Bacteroidales bacterium M1 (metagenomic species pangenome msp_1475): 23 reactions.
The model file names no subsystems; reactions are grouped by the subsystem or pathway that their identifiers have in BiGG, VMH, KEGG or MetaCyc, so a group may be only a fragment of its pathway.

1. serine O-acetyltransferase, EC 2.3.1.30
   Acetyl-CoA + L-Serine -> CoA + O-Acetyl-L-serine  (cytosol)

2. O3-Acetyl-L-serine acetate-lyase (adding hydrogen sulfide), EC 2.5.1.47, 2.5.1.65, 4.2.99.8
   H2S + O-Acetyl-L-serine -> Acetate + H+ + L-Cysteine  (cytosol)

3. L-Cysteine L-homocysteine-lyase (deaminating), EC 4.1.99.1, 4.4.1.1, 4.4.1.8
   H2O + L-Cysteine -> NH3 + Pyruvate + H2S  (cytosol)

4. L-Cystine Lysteine-lyase (deaminating), EC 4.4.1.1, 4.4.1.8
   H2O + L-Cystine <-> NH3 + Pyruvate + Thiocysteine  (cytosol)

5. O-Acetyl-L-homoserine acetate-lyase (adding methanethiol), EC 2.5.1.49, 4.2.99.8, 4.2.99.10
   H2S + O-Acetyl-L-homoserine -> Acetate + H+ + Homocysteine  (cytosol)

6. S-Adenosyl-L-homocysteine hydrolase, EC 3.3.1.1
   Adenosine + Homocysteine -> H2O + S-Adenosyl-homocysteine  (cytosol)

7. S-Adenosyl-L-homocysteine homocysteinylribohydrolase, EC 3.2.2.9
   H2O + S-Adenosyl-homocysteine <-> Adenine + S-Ribosylhomocysteine  (cytosol)

8. Methylthioadenosine methylthioribohydrolase, EC 3.2.2.16, 3.2.2.9
   H2O + 5-Methylthioadenosine <-> Adenine + 5-Methylthio-D-ribose  (cytosol)

9. 5-Methyltetrahydrofolate:L-homocysteine S-methyltransferase, EC 2.1.1.13, 2.1.1.14
   5-Methyltetrahydrofolate + Homocysteine -> L-Methionine + Tetrahydrofolate  (cytosol)

10. ATP:L-methione S-adenosyltransferase, EC 2.5.1.6
   H2O + ATP + L-Methionine <-> Phosphate + PPi + S-Adenosyl-L-methionine  (cytosol)

11. 5-Methyltetrahydropteroyltri-L-glutamate:L-homocysteine, EC 2.1.1.14
   5-Methyltetrahydropteroyltri-L-glutamate + Homocysteine -> L-Methionine + Tetrahydropteroyltri-L-glutamate  (cytosol)

12. L-Cysteine:oxygen oxidoreductase, EC 1.13.11.20
   O2 + L-Cysteine -> H+ + 3-Sulfinoalanine  (cytosol)

13. L-Cysteine:2-oxoglutarate aminotransferase, EC 2.6.1.3, 2.6.1.1
   2-Oxoglutarate + L-Cysteine <-> L-Glutamate + Mercaptopyruvate  (cytosol)

14. L-Cysteate:2-oxoglutarate aminotransferase, EC 2.6.1.1
   2-Oxoglutarate + L-Cysteate <-> L-Glutamate + 3-Sulfopyruvate  (cytosol)

15. 3-Sulfino-L-alanine:2-oxoglutarate aminotransferase, EC 2.6.1.1
   L-Glutamate + 3-Sulfinopyruvate -> 2-Oxoglutarate + 3-Sulfinoalanine  (cytosol)

16. 3-Mercaptolactate:NAD+ oxidoreductase, EC 1.1.1.27
   NADH + H+ + Mercaptopyruvate -> NAD + 3-Mercaptolactate  (cytosol)

17. L-Serine hydro-lyase (deaminating), EC 4.3.1.17
   L-Serine <-> H2O + Dehydroalanine  (cytosol)

18. Acetyl-CoA:L-homoserine O-acetyltransferase, EC 2.3.1.31
   Acetyl-CoA + L-Homoserine -> CoA + O-Acetyl-L-homoserine  (cytosol)

19. O-Acetyl-L-homoserine acetate-lyase (adding methanethiol), EC 2.5.1.49
   H2S2O3 + O-Acetyl-L-homoserine + trdrd -> Acetate + Sulfite + Homocysteine + trdox  (cytosol)

20. Succinyl-CoA:L-homoserine O-succinyltransferase, EC 2.3.1.46
   Succinyl-CoA + L-Homoserine -> CoA + O-Succinyl-L-homoserine  (cytosol)

21. S-Adenosylmethioninamine:putrescine 3-aminopropyltransferase, EC 2.5.1.16
   Putrescine + S-Adenosylmethioninamine -> H+ + 5-Methylthioadenosine + Spermidine  (cytosol)

22. S-Adenosylmethioninamine:putrescine 3-aminopropyltransferase, EC 2.5.1.16, 2.5.1.22
   Spermidine + S-Adenosylmethioninamine -> H+ + 5-Methylthioadenosine + Spermine  (cytosol)

23. L-cysteate bisulfite-lyase (deaminating), EC 4.4.1.25
   H2O + L-Cysteate -> NH3 + Pyruvate + Sulfite  (cytosol)

Subsystem: Cysteine and methionine metabolism